Valine, leucine and isoleucine degradation in Leuconostoc gasicomitatum (strain DSM 15947 / CECT 5767 / JCM 12535 / LMG 18811 / TB1-10)
Subsystem of Path2Models BMID000000140265, a genome-scale metabolic model of Leuconostoc gasicomitatum (strain DSM 15947 / CECT 5767 / JCM 12535 / LMG 18811 / TB1-10). It holds 15 reactions and 11 genes.
The model assigns no subsystems; reactions are grouped by the KEGG pathway of their KEGG reaction, so a group may be only a fragment of its pathway. Arrows are two-way because the pipeline did not curate directions.

reaction | equation | compartment | EC | gene rule | PMID
L-Isoleucine:oxygen oxidoreductase (deaminating) | H2O + L-isoleucine zwitterion + dioxygen <=> NH4(+) + hydrogen peroxide + (S)-3-methyl-2-oxovalerate | intracellular | 1.4.3.2 | LEGAS_RS04250 [LEGAS_0850] | -
L-Isoleucine:2-oxoglutarate aminotransferase | 2-oxoglutarate + L-isoleucine zwitterion <=> (S)-3-methyl-2-oxovalerate + L-glutamate | intracellular | 2.6.1.42, 2.6.1.67 | LEGAS_RS04250 [LEGAS_0850] or MetaCyc_GHH1_1396_MONOMER | -
R07603 | 2 H(+) + (S)-3-methyl-2-oxovalerate + Thiamine diphosphate <=> CO(2) + 2-Methyl-1-hydroxybutyl-TPP | intracellular | 1.2.4.4 | lpdA [LEGAS_1378] | -
R07604 | H(+) + [Dihydrolipoyllysine-residue (2-methylpropanoyl)transferase] S-(2-methylbutanoyl)dihydrolipoyllysine + Thiamine diphosphate <=> 2-Methyl-1-hydroxybutyl-TPP + Enzyme N6-(lipoyl)lysine | intracellular | 1.2.4.4 | lpdA [LEGAS_1378] | -
enzyme N6-(dihydrolipoyl)lysine:NAD+ oxidoreductase | H(+) + NADH(2-) + Enzyme N6-(lipoyl)lysine <=> dihydrolipoylprotein + NAD(+) | intracellular | 1.8.1.4 | lpdA [LEGAS_1378] or LEGAS_RS06840 [LEGAS_1379] or LEGAS_RS06845 [LEGAS_1380] or LEGAS_RS06850 [LEGAS_1381] | -
(S)-2-methylbutanoyl-CoA:enzyme N6-(dihydrolipoyl)lysine S-(2-methylbutanoyl)transferase | dihydrolipoylprotein + 2-methylbutanoyl-CoA <=> CoA + [Dihydrolipoyllysine-residue (2-methylpropanoyl)transferase] S-(2-methylbutanoyl)dihydrolipoyllysine | intracellular | 2.3.1.168 | lpdA [LEGAS_1378] | -
(S)-Methylmalonate semialdehyde:NAD+ oxidoreductase | H2O + NAD(+) + (S)-methylmalonate semialdehyde <=> 2 H(+) + NADH(2-) + methylmalonate(2-) | intracellular | 1.2.1.3 | LEGAS_RS04760 [LEGAS_0957] | -
3-Hydroxy-2-methylpropanoate:NAD+ oxidoreductase | 3-hydroxy-2-isobutyrate + NAD(+) <=> H(+) + NADH(2-) + (S)-methylmalonate semialdehyde | intracellular | 1.1.1.31, 1.1.1.35 | LEGAS_RS00540 [LEGAS_0108] or MetaCyc_GHH1_1488_MONOMER | -
L-3-amino-isobutanoate:2-oxoglutarate aminotransferase | 2-oxoglutarate + (S)-3-aminoisobutyric acid zwitterion <=> L-glutamate + (S)-methylmalonate semialdehyde | intracellular | 2.6.1.22 | MetaCyc_GHH1_1288_MONOMER | -
L-Valine:2-oxoglutarate aminotransferase | 3-methyl-2-oxobutanoate + L-glutamate <=> L-valine zwitterion + 2-oxoglutarate | intracellular | 2.6.1.42, 2.6.1.6 | LEGAS_RS04250 [LEGAS_0850] or MetaCyc_GHH1_1396_MONOMER | -
L-Leucine:2-oxoglutarate aminotransferase | 4-methyl-2-oxopentanoate + L-glutamate <=> L-leucine zwitterion + 2-oxoglutarate | intracellular | 2.6.1.42, 2.6.1.6, 2.6.1.67 | LEGAS_RS04250 [LEGAS_0850] or MetaCyc_GHH1_1396_MONOMER | -
L-leucine:NAD+ oxidoreductase (deaminating) | H(+) + NADH(2-) + NH4(+) + 4-methyl-2-oxopentanoate <=> L-leucine zwitterion + H2O + NAD(+) | intracellular | 1.4.1.9 | LEGAS_RS04250 [LEGAS_0850] | -
L-Valine:NAD+ oxidoreductase(deaminating) | H(+) + NADH(2-) + NH4(+) + 3-methyl-2-oxobutanoate <=> L-valine zwitterion + H2O + NAD(+) | intracellular | 1.4.1.23, 1.4.1.9 | LEGAS_RS04250 [LEGAS_0850] | -
acetyl-CoA:acetoacetyl-CoA C-acetyltransferase (thioester-hydrolysing, carboxymethyl-forming) | H(+) + CoA + (3S)-3-hydroxy-3-methylglutaryl-CoA(5-) <=> acetoacetyl-CoA(4-) + H2O + acetyl-CoA(4-) | intracellular | 2.3.3.10, 4.1.3.5 | LEGAS_RS04480 [LEGAS_0897] | -
(S)-3-hydroxy-3-methylglutaryl-CoA acetoacetate-lyase (acetyl-CoA-forming) | acetoacetate + acetyl-CoA(4-) <=> (3S)-3-hydroxy-3-methylglutaryl-CoA(5-) | intracellular | 4.1.3.4 | - | -